A KEGG organism pathway
Organism: Escherichia coli LY180 (Prokaryotes > Bacteria > Enterobacteria > Escherichia)
Projected from a reference pathway through KEGG orthologs, so not all of it need apply to this organism.

Reactions
* 5-Carboxy-2-pentenoyl-CoA => (3S)-3-Hydroxyadipyl-CoA. 5-Carboxy-2-pentenoyl-CoA + H2O <=> (3S)-3-Hydroxyadipyl-CoA (R06942, EC 4.2.1.17). Catalysed by enoyl-CoA hydratase: LY180_07285; 3-hydroxyacyl-CoA dehydrogenase / enoyl-CoA hydratase / 3-hydroxybutyryl-CoA epimerase: fadJ (LY180_12120); 3-hydroxyacyl-CoA dehydrogenase / enoyl-CoA hydratase / 3-hydroxybutyryl-CoA epimerase / enoyl-CoA isomerase: fadB (LY180_19920).
* (3S)-3-Hydroxyadipyl-CoA => 3-Oxoadipyl-CoA. (3S)-3-Hydroxyadipyl-CoA + NAD+ <=> 3-Oxoadipyl-CoA + NADH + H+ (R06941, EC 1.1.1.35). Catalysed by 3-hydroxyacyl-CoA dehydrogenase / enoyl-CoA hydratase / 3-hydroxybutyryl-CoA epimerase: fadJ; 3-hydroxyacyl-CoA dehydrogenase / enoyl-CoA hydratase / 3-hydroxybutyryl-CoA epimerase / enoyl-CoA isomerase: fadB.

This pathway is Caprolactam degradation - Escherichia coli LY180.
KEGG pathway ecol00930
Class: Metabolism > Xenobiotics biodegradation and metabolism
